Nucleotide metabolism - Serratia sp. FS14
KEGG pathway serf01232
Organism: Serratia sp. FS14 (Prokaryotes > Bacteria > Enterobacteria > Serratia)
Projected from a reference pathway through KEGG orthologs, so not all of it need apply to this organism.
Class: Pathway map

Deoxyribonucleotide biosynthesis, ADP/GDP/CDP/UDP => dATP/dGTP/dCTP/dUTP (module M00053, complete in this genome)
1) ADP => dADP. dADP + Thioredoxin disulfide + H2O <=> Thioredoxin + ADP (R02017, EC 1.17.4.1). Catalysed by ribonucleoside-diphosphate reductase alpha chain: L085_09455, L085_11790; ribonucleoside-diphosphate reductase beta chain: nrdF (L085_09450), nrdB (L085_11785).
2) dADP <=> dATP. ATP + dADP <=> ADP + dATP (R01137, EC 2.7.4.6). Catalysed by nucleoside-diphosphate kinase: ndk (L085_10005).
3) New starting compound: GDP => dGDP. dGDP + Thioredoxin disulfide + H2O <=> GDP + Thioredoxin (R02019, EC 1.17.4.1). Catalysed by ribonucleoside-diphosphate reductase alpha chain: L085_09455, L085_11790; ribonucleoside-diphosphate reductase beta chain: nrdF, nrdB.
4) dGDP <=> dGTP. ATP + dGDP <=> ADP + dGTP (R01857, EC 2.7.4.6). Catalysed by nucleoside-diphosphate kinase: ndk.
5) New starting compound: CDP => dCDP. dCDP + Thioredoxin disulfide + H2O <=> Thioredoxin + CDP (R02024, EC 1.17.4.1). Catalysed by ribonucleoside-diphosphate reductase alpha chain: L085_09455, L085_11790; ribonucleoside-diphosphate reductase beta chain: nrdF, nrdB.
6) dCDP <=> dCTP. ATP + dCDP <=> ADP + dCTP (R02326, EC 2.7.4.6). Catalysed by nucleoside-diphosphate kinase: ndk.
7) New starting compound: UDP <=> dUDP. dUDP + Thioredoxin disulfide + H2O <=> Thioredoxin + UDP (R02018, EC 1.17.4.1). Catalysed by ribonucleoside-diphosphate reductase alpha chain: L085_09455, L085_11790; ribonucleoside-diphosphate reductase beta chain: nrdF, nrdB.
8) dUDP <=> dUTP. ATP + dUDP <=> ADP + dUTP (R02331, EC 2.7.4.6). Catalysed by nucleoside-diphosphate kinase: ndk.

Pyrimidine deoxyribonucleotide biosynthesis, UDP => dTTP (module M00938, complete in this genome)
1) UDP <=> dUDP. Reaction R02018 (L085_09455, L085_11790, nrdF, nrdB), as in step 7 of module M00053.
2) dUDP <=> dUTP. Reaction R02331 (ndk), as in step 8 of module M00053.
3) dUTP => dUMP. dUTP + H2O <=> dUMP + Diphosphate (R02100, EC 3.6.1.23). Catalysed by dUTP diphosphatase: dut (L085_04160).
4) dUMP => dTMP. dUMP + 5,10-Methylenetetrahydrofolate <=> Dihydrofolate + dTMP (R02101, EC 2.1.1.45). Catalysed by thymidylate synthase: L085_08980.
5) dTMP => dTDP. ATP + dTMP <=> ADP + dTDP (R02094, EC 2.7.4.9). Catalysed by dTMP kinase: tmk (L085_19160).
6) dTDP <=> dTTP. ATP + dTDP <=> ADP + dTTP (R02093, EC 2.7.4.6). Catalysed by nucleoside-diphosphate kinase: ndk.

Guanine ribonucleotide biosynthesis, IMP => GDP,GTP (module M00050, complete in this genome)
1) IMP => Xanthosine 5'-phosphate. IMP + NAD+ + H2O <=> Xanthosine 5'-phosphate + NADH + H+ (R01130, EC 1.1.1.205). Catalysed by IMP dehydrogenase: L085_10090.
2) Xanthosine 5'-phosphate => GMP. ATP + Xanthosine 5'-phosphate + Ammonia <=> AMP + Diphosphate + GMP (R01230, EC 6.3.5.2). Catalysed by GMP synthase (glutamine-hydrolysing): L085_06820, guaA (L085_10095), L085_15955. Alternatively: ATP + Xanthosine 5'-phosphate + L-Glutamine + H2O <=> AMP + Diphosphate + GMP + L-Glutamate (R01231, EC 6.3.5.2). Catalysed by GMP synthase (glutamine-hydrolysing): L085_06820, guaA, L085_15955.
3) GMP <=> GDP. ATP + GMP <=> ADP + GDP (R00332, EC 2.7.4.8). Catalysed by guanylate kinase: gmk (L085_04205).
4) GDP <=> GTP. ATP + GDP <=> ADP + GTP (R00330, EC 2.7.4.6). Catalysed by nucleoside-diphosphate kinase: ndk.

Pyrimidine ribonucleotide biosynthesis, UMP => UDP/UTP,CDP/CTP (module M00052, complete in this genome)
1) UMP <=> UDP. ATP + UMP <=> ADP + UDP (R00158, EC 2.7.4.22). Catalysed by uridylate kinase: pyrH (L085_09155).
2) UDP <=> UTP. ATP + UDP <=> ADP + UTP (R00156, EC 2.7.4.6). Catalysed by nucleoside-diphosphate kinase: ndk.
3) UTP => CTP. ATP + UTP + Ammonia <=> ADP + Orthophosphate + CTP (R00571, EC 6.3.4.2). Catalysed by CTP synthase: pyrG (L085_00355). Alternatively: ATP + UTP + L-Glutamine + H2O <=> ADP + Orthophosphate + CTP + L-Glutamate (R00573, EC 6.3.4.2). Catalysed by CTP synthase: pyrG.
4) CTP <=> CDP. ATP + CDP <=> ADP + CTP (R00570, EC 2.7.4.6). Catalysed by nucleoside-diphosphate kinase: ndk.

Adenine ribonucleotide biosynthesis, IMP => ADP,ATP (module M00049, complete in this genome)
1) IMP => N6-(1,2-Dicarboxyethyl)-AMP. GTP + IMP + L-Aspartate <=> GDP + Orthophosphate + N6-(1,2-Dicarboxyethyl)-AMP (R01135, EC 6.3.4.4). Catalysed by adenylosuccinate synthase: L085_02195.
2) N6-(1,2-Dicarboxyethyl)-AMP => AMP. N6-(1,2-Dicarboxyethyl)-AMP <=> Fumarate + AMP (R01083, EC 4.3.2.2). Catalysed by adenylosuccinate lyase: L085_18520.
3) AMP <=> ADP. ATP + AMP <=> 2 ADP (R00127, EC 2.7.4.3). Catalysed by adenylate kinase: adk (L085_23160).
4) ADP <=> ATP. ATP + NDP <=> ADP + Nucleoside triphosphate (R00331, EC 2.7.4.6). Catalysed by nucleoside-diphosphate kinase: ndk.

Adenine ribonucleotide degradation, AMP => Urate (module M00958, partly present)
1) AMP => IMP. Reaction R00181. No gene is listed for this step.
2) IMP => Inosine. IMP + H2O <=> Inosine + Orthophosphate (R01126, EC 3.1.3.5, 3.1.3.-). Catalysed by 5'-nucleotidase: L085_01565; 5'-nucleotidase: L085_22485; 5'/3'-nucleotidase: surE (L085_00220); 5'-nucleotidase / UDP-sugar diphosphatase: ushA (L085_23120); GMP/IMP 5'-nucleotidase: L085_03105.
3) From the substrate of step 1: AMP => Adenosine. AMP + H2O <=> Adenosine + Orthophosphate (R00183, EC 3.1.3.5). Catalysed by 5'-nucleotidase: L085_01565; 5'-nucleotidase: L085_22485; 5'/3'-nucleotidase: surE; 5'-nucleotidase / UDP-sugar diphosphatase: ushA.
4) Adenosine => Inosine. Adenosine + H2O <=> Inosine + Ammonia (R01560, EC 3.5.4.4). Catalysed by adenosine deaminase: L085_03485, L085_17375; purine-nucleoside/S-methyl-5'-thioadenosine phosphorylase / adenosine deaminase: L085_00010.
5) Inosine <=> Hypoxanthine. Inosine + Orthophosphate <=> Hypoxanthine + alpha-D-Ribose 1-phosphate (R01863, EC 2.4.2.1). Catalysed by purine-nucleoside phosphorylase: L085_07105; purine-nucleoside phosphorylase: L085_00985; purine-nucleoside/S-methyl-5'-thioadenosine phosphorylase / adenosine deaminase: L085_00010; purine/pyrimidine-nucleoside phosphorylase: L085_23605.
6) Hypoxanthine => Xanthine. Reaction R01768 or R01769. No gene is listed for this step.
7) Xanthine => Urate. Reaction R02103 or R02107. No gene is listed for this step.

Guanine ribonucleotide degradation, GMP => Urate (module M00959, partly present)
1) GMP => Guanosine. GMP + H2O <=> Guanosine + Orthophosphate (R01227, EC 3.1.3.5, 3.1.3.-). Catalysed by 5'-nucleotidase: L085_01565; 5'-nucleotidase: L085_22485; 5'/3'-nucleotidase: surE; 5'-nucleotidase / UDP-sugar diphosphatase: ushA; GMP/IMP 5'-nucleotidase: L085_03105.
2) Guanosine <=> Guanine. Guanosine + Orthophosphate <=> Guanine + alpha-D-Ribose 1-phosphate (R02147, EC 2.4.2.1). Catalysed by purine-nucleoside phosphorylase: L085_07105; purine-nucleoside phosphorylase: L085_00985; purine-nucleoside/S-methyl-5'-thioadenosine phosphorylase / adenosine deaminase: L085_00010; purine/pyrimidine-nucleoside phosphorylase: L085_23605.
3) Guanine => Xanthine. Guanine + H2O <=> Xanthine + Ammonia (R01676, EC 3.5.4.3). Catalysed by guanine deaminase: L085_17160.
4) Xanthine => Urate. Reaction R02103 or R02107. No gene is listed for this step.

Further reactions
AMP => Adenine. AMP + H2O <=> Adenine + D-Ribose 5-phosphate (R00182, EC 3.2.2.4). Catalysed by AMP nucleosidase: L085_12685; pyrimidine/purine-5'-nucleotide nucleosidase: L085_09080.
Adenine <=> AMP. AMP + Diphosphate <=> Adenine + 5-Phospho-alpha-D-ribose 1-diphosphate (R00190, EC 2.4.2.7). Catalysed by adenine phosphoribosyltransferase: L085_23185.
Hypoxanthine => IMP. IMP + Diphosphate <=> Hypoxanthine + 5-Phospho-alpha-D-ribose 1-diphosphate (R01132, EC 2.4.2.8). Catalysed by hypoxanthine phosphoribosyltransferase: L085_07970.
GMP => IMP. IMP + Ammonia + NADP+ <=> GMP + NADPH + H+ (R01134, EC 1.7.1.7). Catalysed by GMP reductase: L085_00450.
dGTP => Deoxyguanosine. dGTP + H2O <=> Deoxyguanosine + Triphosphate (R01856, EC 3.1.5.1). Catalysed by dGTPase: dgt (L085_00385).
dGMP => Deoxyguanosine. dGMP + H2O <=> Deoxyguanosine + Orthophosphate (R01968, EC 3.1.3.5, 3.1.3.89). Catalysed by 5'-nucleotidase: L085_01565; 5'-nucleotidase: L085_22485; 5'/3'-nucleotidase: surE; 5'-deoxynucleotidase: L085_11580; 5'-nucleotidase / UDP-sugar diphosphatase: ushA.
Deoxyguanosine <=> Guanine. Deoxyguanosine + Orthophosphate <=> Guanine + 2-Deoxy-D-ribose 1-phosphate (R01969, EC 2.4.2.1). Catalysed by purine-nucleoside phosphorylase: L085_07105; purine-nucleoside phosphorylase: L085_00985.
Guanine => GMP. GMP + Diphosphate <=> Guanine + 5-Phospho-alpha-D-ribose 1-diphosphate (R01229, EC 2.4.2.22, 2.4.2.8). Catalysed by hypoxanthine phosphoribosyltransferase: L085_07970; xanthine phosphoribosyltransferase: L085_23975.
dGMP <=> dGDP. ATP + dGMP <=> ADP + dGDP (R02090, EC 2.7.4.8). Catalysed by guanylate kinase: gmk.
CMP => Cytosine. CMP + H2O <=> Cytosine + D-Ribose 5-phosphate (R00510, EC 3.2.2.10). Catalysed by pyrimidine/purine-5'-nucleotide nucleosidase: L085_09080.
Cytosine => Uracil. Cytosine + H2O <=> Uracil + Ammonia (R00974, EC 3.5.4.1). Catalysed by cytosine/creatinine deaminase: L085_03000.
Uracil => UMP. UMP + Diphosphate <=> Uracil + 5-Phospho-alpha-D-ribose 1-diphosphate (R00966, EC 2.4.2.9). Catalysed by uracil phosphoribosyltransferase: upp (L085_10485).
UMP => Uridine. UMP + H2O <=> Uridine + Orthophosphate (R00963, EC 3.1.3.5). Catalysed by 5'-nucleotidase: L085_01565; 5'-nucleotidase: L085_22485; 5'/3'-nucleotidase: surE; 5'-nucleotidase / UDP-sugar diphosphatase: ushA.
Uridine => UMP. ATP + Uridine <=> ADP + UMP (R00964, EC 2.7.1.48). Catalysed by uridine kinase: L085_20700.
UMP => Uracil. UMP + H2O <=> Uracil + D-Ribose 5-phosphate (R12955, EC 3.2.2.10). Catalysed by pyrimidine/purine-5'-nucleotide nucleosidase: L085_09080.
Uridine => UMP. GTP + Uridine <=> GDP + UMP (R00968, EC 2.7.1.48). Catalysed by uridine kinase: L085_20700.
Uridine => Uracil. Uridine + H2O <=> Uracil + D-Ribose (R01080, EC 3.2.2.3). Catalysed by pyrimidine-specific ribonucleoside hydrolase: rihA (L085_22555); inosine/uridine nucleosidase: L085_06410.
Uridine <=> Uracil. Uridine + Orthophosphate <=> Uracil + alpha-D-Ribose 1-phosphate (R01876, EC 2.4.2.2, 2.4.2.3). Catalysed by uridine phosphorylase: L085_05605; purine/pyrimidine-nucleoside phosphorylase: L085_23605.
CMP => Cytidine. CMP + H2O <=> Cytidine + Orthophosphate (R00511, EC 3.1.3.5). Catalysed by 5'-nucleotidase: L085_01565; 5'-nucleotidase: L085_22485; 5'/3'-nucleotidase: surE; 5'-nucleotidase / UDP-sugar diphosphatase: ushA.
Cytidine => CMP. ATP + Cytidine <=> ADP + CMP (R00513, EC 2.7.1.48). Catalysed by uridine kinase: L085_20700.
CMP <=> CDP. ATP + CMP <=> ADP + CDP (R00512, EC 2.7.4.25). Catalysed by CMP/dCMP kinase: cmk (L085_20025).
Cytidine => CMP. GTP + Cytidine <=> GDP + CMP (R00517, EC 2.7.1.48). Catalysed by uridine kinase: L085_20700.
Cytidine => Uridine. Cytidine + H2O <=> Uridine + Ammonia (R01878, EC 3.5.4.5). Catalysed by cytidine deaminase: L085_20740.
Cytidine => Cytosine. Cytidine + H2O <=> Cytosine + D-Ribose (R02137, EC 3.2.2.8). Catalysed by pyrimidine-specific ribonucleoside hydrolase: rihA.
Cytidine <=> Cytosine. Cytidine + Orthophosphate <=> Cytosine + alpha-D-Ribose 1-phosphate (R02296, EC 2.4.2.2). Catalysed by purine/pyrimidine-nucleoside phosphorylase: L085_23605.
dCTP => dCMP. dCTP + H2O <=> dCMP + Diphosphate (R01668, EC 3.6.1.65). Catalysed by (d)CTP diphosphatase: L085_15165.
dUMP => dUDP. ATP + dUMP <=> ADP + dUDP (R02098, EC 2.7.4.9). Catalysed by dTMP kinase: tmk.
dUMP => Deoxyuridine. dUMP + H2O <=> Deoxyuridine + Orthophosphate (R02102, EC 3.1.3.5, 3.1.3.89). Catalysed by 5'-nucleotidase: L085_01565; 5'-nucleotidase: L085_22485; 5'/3'-nucleotidase: surE; 5'-deoxynucleotidase: L085_11580; 5'-nucleotidase / UDP-sugar diphosphatase: ushA.
Deoxyuridine => dUMP. ATP + Deoxyuridine <=> ADP + dUMP (R02099, EC 2.7.1.21). Catalysed by thymidine kinase: L085_15220.
dCMP => Deoxycytidine. dCMP + H2O <=> Deoxycytidine + Orthophosphate (R01664, EC 3.1.3.5, 3.1.3.89). Catalysed by 5'-nucleotidase: L085_01565; 5'-nucleotidase: L085_22485; 5'/3'-nucleotidase: surE; 5'-deoxynucleotidase: L085_11580; 5'-nucleotidase / UDP-sugar diphosphatase: ushA.
dCMP <=> dCDP. ATP + dCMP <=> ADP + dCDP (R01665, EC 2.7.4.25). Catalysed by CMP/dCMP kinase: cmk.
Deoxycytidine => Deoxyuridine. Deoxycytidine + H2O <=> Deoxyuridine + Ammonia (R02485, EC 3.5.4.5). Catalysed by cytidine deaminase: L085_20740.
dCTP => dUTP. dCTP + H2O <=> dUTP + Ammonia (R02325, EC 3.5.4.13). Catalysed by dCTP deaminase: dcd (L085_20695).
dTMP => Thymidine. dTMP + H2O <=> Thymidine + Orthophosphate (R01569, EC 3.1.3.5, 3.1.3.89). Catalysed by 5'-nucleotidase: L085_01565; 5'-nucleotidase: L085_22485; 5'/3'-nucleotidase: surE; 5'-deoxynucleotidase: L085_11580; 5'-nucleotidase / UDP-sugar diphosphatase: ushA.
Thymidine => dTMP. ATP + Thymidine <=> ADP + dTMP (R01567, EC 2.7.1.21). Catalysed by thymidine kinase: L085_15220.
dTMP => Thymine. dTMP + H2O <=> Thymine + 2-Deoxy-D-ribose 1-phosphate (R12956, EC 3.2.2.10). Catalysed by pyrimidine/purine-5'-nucleotide nucleosidase: L085_09080.
Thymidine <=> Thymine. Thymidine + Orthophosphate <=> Thymine + 2-Deoxy-D-ribose 1-phosphate (R01570, EC 2.4.2.2, 2.4.2.4). Catalysed by thymidine phosphorylase: deoA (L085_00995); purine/pyrimidine-nucleoside phosphorylase: L085_23605.
dTTP => dTMP. dTTP + H2O <=> dTMP + Diphosphate (R11323, EC 3.6.1.9, 3.6.1.-). Catalysed by nucleoside triphosphate diphosphatase: mazG (L085_00360); nucleoside triphosphate pyrophosphatase: L085_06375.
Inosine <=> IMP. ATP + Inosine <=> ADP + IMP (R01131, EC 2.7.1.73). Catalysed by inosine kinase: L085_23135.
Inosine => Hypoxanthine. Inosine + H2O <=> Hypoxanthine + D-Ribose (R01770, EC 3.2.2.2). Catalysed by inosine/uridine nucleosidase: L085_06410.
Adenosine <=> Adenine. Adenosine + Orthophosphate <=> Adenine + alpha-D-Ribose 1-phosphate (R01561, EC 2.4.2.1). Catalysed by purine-nucleoside phosphorylase: L085_07105; purine-nucleoside phosphorylase: L085_00985; purine-nucleoside/S-methyl-5'-thioadenosine phosphorylase / adenosine deaminase: L085_00010; purine/pyrimidine-nucleoside phosphorylase: L085_23605.
Xanthine => Xanthosine 5'-phosphate. Xanthosine 5'-phosphate + Diphosphate <=> Xanthine + 5-Phospho-alpha-D-ribose 1-diphosphate (R02142, EC 2.4.2.22, 2.4.2.8). Catalysed by hypoxanthine phosphoribosyltransferase: L085_07970; xanthine phosphoribosyltransferase: L085_23975.
Xanthosine 5'-phosphate => Xanthosine. Xanthosine 5'-phosphate + H2O <=> Xanthosine + Orthophosphate (R02719, EC 3.1.3.5). Catalysed by 5'-nucleotidase: L085_01565; 5'-nucleotidase: L085_22485; 5'/3'-nucleotidase: surE; 5'-nucleotidase / UDP-sugar diphosphatase: ushA.
Xanthosine <=> Xanthine. Xanthosine + Orthophosphate <=> Xanthine + alpha-D-Ribose 1-phosphate (R02297, EC 2.4.2.1). Catalysed by purine-nucleoside phosphorylase: L085_07105; purine-nucleoside phosphorylase: L085_00985; purine/pyrimidine-nucleoside phosphorylase: L085_23605.
ATP => AMP. ATP + H2O <=> AMP + Diphosphate (R00087, EC 3.6.1.9). Catalysed by nucleoside triphosphate diphosphatase: mazG.
ATP => dATP. ATP + Formate <=> dATP + CO2 + H2O (R11634, EC 1.1.98.6). Catalysed by ribonucleoside-triphosphate reductase (formate): L085_01725.
GTP => GMP. GTP + H2O <=> GMP + Diphosphate (R00426, EC 3.6.1.9). Catalysed by nucleoside triphosphate diphosphatase: mazG.
GTP => dGTP. GTP + Formate <=> dGTP + CO2 + H2O (R11633, EC 1.1.98.6). Catalysed by ribonucleoside-triphosphate reductase (formate): L085_01725.
UTP => UMP. UTP + H2O <=> UMP + Diphosphate (R00662, EC 3.6.1.9, 3.6.1.-). Catalysed by nucleoside triphosphate diphosphatase: mazG; nucleoside triphosphate pyrophosphatase: L085_06375; UTP pyrophosphatase: L085_06830.
UTP => dUTP. UTP + Formate <=> dUTP + CO2 + H2O (R11635, EC 1.1.98.6). Catalysed by ribonucleoside-triphosphate reductase (formate): L085_01725.
CTP => CMP. CTP + H2O <=> CMP + Diphosphate (R00515, EC 3.6.1.65, 3.6.1.9, 3.6.1.-). Catalysed by nucleoside triphosphate diphosphatase: mazG; nucleoside triphosphate pyrophosphatase: L085_06375; (d)CTP diphosphatase: L085_15165.
CTP => dCTP. CTP + Formate <=> dCTP + CO2 + H2O (R11636, EC 1.1.98.6). Catalysed by ribonucleoside-triphosphate reductase (formate): L085_01725.
Guanosine <=> GMP. ATP + Guanosine <=> ADP + GMP (R01228, EC 2.7.1.73). Catalysed by inosine kinase: L085_23135.
XTP => Xanthosine 5'-phosphate. XTP + H2O <=> Xanthosine 5'-phosphate + Diphosphate (R02720, EC 3.6.1.66). Catalysed by XTP/dITP diphosphohydrolase: L085_07820.
dIDP <=> dITP. ATP + dIDP <=> ADP + dITP (R03530, EC 2.7.4.6). Catalysed by nucleoside-diphosphate kinase: ndk.
dITP => 2'-Deoxyinosine 5'-phosphate. dITP + H2O <=> 2'-Deoxyinosine 5'-phosphate + Diphosphate (R03531, EC 3.6.1.66). Catalysed by XTP/dITP diphosphohydrolase: L085_07820.
2'-Deoxyinosine 5'-phosphate => Deoxyinosine. 2'-Deoxyinosine 5'-phosphate + H2O <=> Deoxyinosine + Orthophosphate (R12958, EC 3.1.3.5, 3.1.3.89). Catalysed by 5'-nucleotidase: L085_01565; 5'-nucleotidase: L085_22485; 5'/3'-nucleotidase: surE; 5'-deoxynucleotidase: L085_11580; 5'-nucleotidase / UDP-sugar diphosphatase: ushA.
Deoxyinosine <=> Hypoxanthine. Deoxyinosine + Orthophosphate <=> Hypoxanthine + 2-Deoxy-D-ribose 1-phosphate (R02748, EC 2.4.2.1). Catalysed by purine-nucleoside phosphorylase: L085_07105; purine-nucleoside phosphorylase: L085_00985.
XTP => XDP. XTP + H2O <=> XDP + Orthophosphate (R12589, EC 3.6.1.73). Catalysed by inosine/xanthosine triphosphatase: L085_00915.
ITP => IDP. ITP + H2O <=> IDP + Orthophosphate (R00719, EC 3.6.1.73). Catalysed by inosine/xanthosine triphosphatase: L085_00915.
IDP <=> ITP. ATP + IDP <=> ADP + ITP (R00722, EC 2.7.4.6). Catalysed by nucleoside-diphosphate kinase: ndk.
dAMP <=> dADP. ATP + dAMP <=> ADP + dADP (R01547, EC 2.7.4.3). Catalysed by adenylate kinase: adk.
dAMP => Deoxyadenosine. dAMP + H2O <=> Deoxyadenosine + Orthophosphate (R02088, EC 3.1.3.5, 3.1.3.89). Catalysed by 5'-nucleotidase: L085_01565; 5'-nucleotidase: L085_22485; 5'/3'-nucleotidase: surE; 5'-deoxynucleotidase: L085_11580; 5'-nucleotidase / UDP-sugar diphosphatase: ushA.
Deoxyadenosine => Deoxyinosine. Deoxyadenosine + H2O <=> Deoxyinosine + Ammonia (R02556, EC 3.5.4.4). Catalysed by adenosine deaminase: L085_03485, L085_17375.
Deoxyadenosine <=> Adenine. Deoxyadenosine + Orthophosphate <=> Adenine + 2-Deoxy-D-ribose 1-phosphate (R02557, EC 2.4.2.1). Catalysed by purine-nucleoside phosphorylase: L085_07105; purine-nucleoside phosphorylase: L085_00985.

Modules complete in this genome
Adenine ribonucleotide biosynthesis, IMP => ADP,ATP (M00049)
Guanine ribonucleotide biosynthesis, IMP => GDP,GTP (M00050)
Pyrimidine ribonucleotide biosynthesis, UMP => UDP/UTP,CDP/CTP (M00052)
Deoxyribonucleotide biosynthesis, ADP/GDP/CDP/UDP => dATP/dGTP/dCTP/dUTP (M00053)
Pyrimidine deoxyribonucleotide biosynthesis, UDP => dTTP (M00938)
